L-threonine degradation II in an organism or community that the file does not name
Subsystem of 380_genome (pavan-kumar-s/community_modelling), a genome-scale metabolic model of an organism or community that the file does not name. It holds 3 reactions and 2 genes.

- Acetyl-CoA + Glycine <=> CoA + 2-Amino-acetoacetate in the cytosol. Acetyl-CoA:glycine C-acetyltransferase (EC 2.3.1.29), encoded by NODE_15_35845_37008.
- Acetyl-CoA + Glycine <=> CoA + L-2-Amino-acetoacetate in the cytosol. Acetyl-CoA:glycine C-acetyltransferase (EC 2.3.1.29), encoded by NODE_15_35845_37008.
- NAD + L-Threonine => H+ + NADH + L-2-Amino-acetoacetate in the cytosol. L-Threonine:NAD+ oxidoreductase (EC 1.1.1.103), encoded by NODE_15_34578_35597.

Genes: NODE_15_35845_37008, NODE_15_34578_35597